One subsystem of Arnold2014_fum2_Cold_Loopless_tpt1 (HAHerrmann/FluxSamplingCol0Fum2), a genome-scale metabolic model of Arabidopsis thaliana: 5 reactions and 55 genes.

- 4 Photon [chloroplast] + 2 Oxidized plastoquinone [chloroplast] + 4 H+, proton [chloroplast] + 2 H2O, water [chloroplast] -> 2 Reduced plastoquinone [chloroplast] + 4 H+, proton [lumen] + O2, oxygen [chloroplast]. photosystem II (EC 1.10.3.9), encoded by 2*(psbA [ATCG00020] and psbB [ATCG00680] and psbC [ATCG00280] and psbD [ATCG00270] and psbE [ATCG00580] and psbF [ATCG00570] and psbH [ATCG00710] and psbI [ATCG00080] and psbJ [ATCG00550] and psbK [ATCG00070] and psbL [ATCG00560] and psbM [ATCG00220] and psbN [ATCG00700] and (PSBO1 [AT5G66570] or PSBO2 [AT3G50820]) and PSBP-1 [AT1G06680] and (PSBQA [AT4G21280] or PSBQ-2 [AT4G05180]) and PSBR [AT1G79040] and NPQ4 [AT1G44575] and psbT [ATCG00690] and PSBTN [AT3G21055] and PSBW [AT2G30570] and PSBX [AT2G06520] and PSBY [AT1G67740] and psbZ [ATCG00300]).
- 3 Adenosine diphosphate [chloroplast] + 14 H+, proton [lumen] + 3 Orthophosphate [chloroplast] <-> 11 H+, proton [chloroplast] + 3 Adenosine triphosphate [chloroplast] + 3 H2O, water [chloroplast]. ATPase_h (EC 3.6.3.14), encoded by FNR1 [AT5G66190] and FNR2 [AT1G20020].
- 2 Oxidized plastocyanin [chloroplast] + Reduced plastoquinone [chloroplast] + 2 H+, proton [chloroplast] -> 2 Reduced plastocyanin [chloroplast] + Oxidized plastoquinone [chloroplast] + 4 H+, proton [lumen]. cytochrom b6f complex (EC 1.10.99.1), encoded by 2*(petA [ATCG00540] and petB [ATCG00720] and PETC [AT4G03280] and petD [ATCG00730] and petG [ATCG00600] and petL [ATCG00590] and AT2G26500 and petN [ATCG00210]).
- Photon + Reduced plastocyanin + Oxidized ferredoxin -> Reduced ferredoxin + Oxidized plastocyanin in the chloroplast. photosystem I (EC 1.97.1.12), encoded by psaA [ATCG00350] and psaB [ATCG00340] and psaC [ATCG01060] and (PSAD-1 [AT4G02770] or PSAD-2 [AT1G03130]) and (PSAE-1 [AT4G28750] or PSAE-2 [AT2G20260]) and PSAF [AT1G31330] and PSAG [AT1G55670] and (PSAH-1 [AT3G16140] or PSAH2 [AT1G52230]) and psaI [ATCG00510] and psaJ [ATCG00630] and PSAK [AT1G30380] and PSAL [AT4G12800] and PSAN [AT5G64040] and PSAO [AT1G08380] and PSI-P [AT2G46820].
- 2 Reduced ferredoxin + H+, proton + Nicotinamide adenine dinucleotide phosphate -> 2 Oxidized ferredoxin + Nicotinamide adenine dinucleotide phosphate - reduced in the chloroplast. ferredoxin-NADP reductase (EC 1.18.1.2), encoded by FNR1 [AT5G66190] and FNR2 [AT1G20020].

Subsystem: light reactions